Inositol phosphate metabolism in Pyrococcus horikoshii (strain ATCC 700860 / DSM 12428 / JCM 9974 / NBRC 100139 / OT-3)
Subsystem of Path2Models BMID000000141033, a genome-scale metabolic model of Pyrococcus horikoshii (strain ATCC 700860 / DSM 12428 / JCM 9974 / NBRC 100139 / OT-3). It holds 5 reactions and 5 genes.
The model assigns no subsystems; reactions are grouped by the KEGG pathway of their KEGG reaction, so a group may be only a fragment of its pathway. Arrows are two-way because the pipeline did not curate directions.

reaction | equation | compartment | EC | gene rule | PMID
MNXR5115_i: D-glyceraldehyde-3-phosphate aldose-ketose-isomerase | glycerone phosphate ⇌ D-glyceraldehyde 3-phosphate | intracellular | 5.3.1.1 | tpiA or MetaCyc_GJWR_1882_MONOMER | -
MNXR60386_i: 1D-myo-inositol-3-phosphate lyase (isomerizing) | beta-D-glucose 6-phosphate(2-) ⇌ 1D-myo-inositol 3-phosphate(2-) | intracellular | 5.5.1.4 | PH_RS07585 | -
MNXR3546_i: 1D-myo-Inositol 3-phosphate phosphohydrolase | H2O + 1D-myo-inositol 3-phosphate(2-) ⇌ myo-inositol + phosphate | intracellular | 3.1.3.25 | PH_RS08955 or MetaCyc_GJWR_1898_MONOMER | -
MNXR3547_i: 1D-myo-Inositol 4-phosphate phosphohydrolase | H2O + 1D-myo-inositol 4-phosphate(2-) ⇌ myo-inositol + phosphate | intracellular | 3.1.3.25 | PH_RS08955 | -
MNXR3542_i: 1D-myo-Inositol 1-phosphate phosphohydrolase | H2O + 1D-myo-inositol 1-phosphate(2-) ⇌ myo-inositol + phosphate | intracellular | 3.1.3.25 | PH_RS08955 | -